iOR363 (SystemsBioinformatics/ecmtool): Glycine and Serine Metabolism
Organism: an organism or community that the file does not name
3 reactions and 4 genes.
The model file names no subsystems; reactions are grouped by the subsystem or pathway that their identifiers have in BiGG, VMH, KEGG or MetaCyc, so a group may be only a fragment of its pathway.

1. L-threonine dehydrogenase (THRD), EC 1.1.1.103
   nad + thr-L => 2aobut + h + nadh  (cytoplasm)
   Genes: RHE_CH02951

2. glycine C-acetyltransferase (GLYAT), EC 2.3.1.29, 2.3.1.37
   accoa + gly <=> 2aobut + coa  (cytoplasm)
   Genes: RHE_PF00489 or RHE_CH02952

3. phosphoserine phosphatase (L-serine) (PSP_L), EC 3.1.3.3
   h2o + pser-L => pi + ser-L  (cytoplasm)
   Genes: RHE_CH02794

Genes: RHE_CH02951, RHE_PF00489, RHE_CH02952, RHE_CH02794